Nitrogen cycle - Dehalobacter sp. CF
KEGG pathway dec01310
Organism: Dehalobacter sp. CF (Prokaryotes > Bacteria > Clostridia > Dehalobacter)
Projected from a reference pathway through KEGG orthologs, so not all of it need apply to this organism.
Class: Pathway map

This map is essentially the same as map00910 Nitrogen metabolism, but an emphasis here is how chemical compounds are transformed as a biogeochemical cycle and how different microorganisms are involved in specific transformation processes represented by KEGG module M numbers. They include: nitrogen fixation of converting atmospheric nitrogen to ammonia by diazotrophs, such as Rhizobium and Klebsiella, nitrification or oxidation of ammonia to nitrite and nitrate by denitrifying bacteria, such as Nitrosospira, denitrification or reduction of nitrate ultimately to molecular nitrogen by denitrifying bacteria, such as Pseudomonas, dissimilatory nitrate reduction from nitrate to ammonia by many bacteria including Enterobacteria, and annamox or anaerobic ammonium oxidation for conversion of nitrite and ammonium ion directly to molecular nitrogen by certain Planctomycetota. In the nitrogen cycle, eukaryotes are involved only in the energy-consuming assimilatory nitrate reduction. More details of organism groups responsible for each transformation step can be viewed from Taxonomy mapping.

Reactions
- Nitrogen => Ammonia. 16 ATP + Nitrogen + 8 Reduced ferredoxin + 8 H+ + 16 H2O <=> 16 Orthophosphate + 16 ADP + 8 Oxidized ferredoxin + 2 Ammonia + Hydrogen (R05185, EC 1.18.6.1). Catalysed by nitrogenase molybdenum-iron protein alpha chain: nifD (DCF50_p2017); nitrogenase iron protein NifH: nifH (DCF50_p2018); nitrogenase molybdenum-iron protein beta chain: nifK (DCF50_p2016).

Modules complete in this genome
- Nitrogen fixation, nitrogen => ammonia (M00175)
